Butanoate metabolism in an organism or community that the file does not name
Subsystem of CL_bin_8_pep (JianfengLiu1/Biohydrogen_GEMs_iMeta), a genome-scale metabolic model of an organism or community that the file does not name. It holds 6 reactions and 5 genes.
The model file names no subsystems; reactions are grouped by the subsystem or pathway that their identifiers have in BiGG, VMH, KEGG or MetaCyc, so a group may be only a fragment of its pathway.

1. AAAN
   Acetaldehyde + Acetyl-CoA + H+ + NADH ⇌ S-acetoin + CoA + NAD+  (cytosol)
   Genes: CL_bin_8_GM001113

2. ACTD_1
   Diacetyl + NADH + H+ → R Acetoin + NAD+  (cytosol)
   Genes: CL_bin_8_GM001376

3. Butyrate kinase (BUTKr), EC 2.7.2.7
   ATP + Butyrate (n-C4:0) ⇌ ADP + Butanoyl phosphate  (cytosol)
   Genes: CL_bin_8_GM001289
   MetaNetX MNXR96349

4. Phosphate butyryltransferase (PBUTT), EC 2.3.1.19
   Butanoyl-CoA + Phosphate ⇌ Butanoyl phosphate + CoA  (cytosol)
   Genes: CL_bin_8_GM001290 or CL_bin_8_GM001291
   Rhea 20892, 20893; KEGG R01174; MetaNetX MNXR102390

5. HCO3 equilibration reaction (HCO3E), EC 4.2.1.1
   CO2 + H2O ⇌ H+ + Bicarbonate  (cytosol)
   Genes: none (spontaneous)
   Rhea 10748, 10749; KEGG R00132, R10092; MetaNetX MNXR100482

6. SAOR
   Diacetyl + NADH + H+ → S-acetoin + NAD+  (cytosol)
   Genes: CL_bin_8_GM001376